AGORA2 Edwardsiella tarda NBRC 105688: NAD metabolism
Organism: Edwardsiella tarda NBRC 105688
17 reactions and 21 genes.

1. NAD diphosphatase, EC 3.6.1.22, 3.6.1.9
   H2O + NAD+ => AMP + 2 H+ + NMN  (cytosol)
   Genes: WP_005290777.1

2. nicotinamide-nucleotide adenylyltransferase, EC 2.7.7.1, 2.7.7.18
   ATP + H+ + NMN => NAD+ + Diphosphate  (cytosol)
   Genes: ET1_RS08480

3. NMN phosphatase, EC 3.1.3.2
   ADP + H+ + NMN => ATP + N-Ribosylnicotinamide  (cytosol)
   Genes: ET1_RS06595

4. Purine-Nucleoside Phosphorylase, EC 2.4.2.-, 2.4.2.1
   phosphate + N-Ribosylnicotinamide <=> H+ + Nicotinamide + alpha-D-Ribose 1-phosphate  (cytosol)
   Genes: ET1_RS10000 or ET1_RS15990 or (WP_005287041.1 or deoD)

5. nicotinamidase, EC 3.5.1.19
   H2O + Nicotinamide => Nicotinate + Ammonium  (cytosol)
   Genes: ET1_RS01510

6. NAPRTase, EC 2.4.2.11
   H+ + Nicotinate + 5-Phospho-alpha-D-ribose 1-diphosphate => Nicotinate D-ribonucleotide + Diphosphate  (cytosol)
   Genes: pncB or ET1_RS00495

7. Nicotinate-Nucleotide Adenylyltransferase, EC 2.7.7.1, 2.7.7.18
   ATP + H+ + Nicotinate D-ribonucleotide => Deamino-NAD+ + Diphosphate  (cytosol)
   Genes: ET1_RS08480 or ET1_RS08480

8. NAD synthase (nh3), EC 6.3.1.5, 6.3.5.1
   ATP + Deamino-NAD+ + Ammonium => AMP + H+ + NAD+ + Diphosphate  (cytosol)
   Genes: ET1_RS07490 or WP_005283023.1

9. NAD Synthase (Glutamine-Hydrolysing), EC 6.3.5.1
   ATP + Deamino-NAD+ + L-glutamine + H2O => AMP + L-glutamate + H+ + NAD+ + Diphosphate  (cytosol)
   Genes: ET1_RS07490 or WP_005283023.1

10. Deamino-NAD+ Nucleotidohydrolase, EC 3.6.1.9
   Deamino-NAD+ + H2O <=> AMP + 2 H+ + Nicotinate D-ribonucleotide  (cytosol)
   Genes: WP_005290777.1

11. Nicotinate-nucleotide dimethylbenzimidazole phosphoribosyltransferase, EC 2.4.2.21
   5,6-Dimethylbenzimidazole + Nicotinate D-ribonucleotide => N1-(5-Phospho-alpha-D-ribosyl)-5,6-dimethylbenzimidazole + H+ + Nicotinate  (cytosol)
   Genes: ET1_RS02250 or WP_005293491.1

12. nucleotide phosphatase, EC 2.4.2.1
   H+ + Nicotinate + alpha-D-Ribose 1-phosphate <=> Nicotinate D-ribonucleoside + phosphate  (cytosol)
   Genes: ET1_RS10000 or (WP_005287041.1 or deoD)

13. Nicotinate D-Ribonucleotide Phosphohydrolase, EC 3.1.3.-, 3.1.3.5
   H2O + Nicotinate D-ribonucleotide => Nicotinate D-ribonucleoside + phosphate  (cytosol)
   Genes: ET1_RS13120

14. NAD Kinase, EC 2.7.1.23
   ATP + NAD+ => ADP + H+ + NADP+  (cytosol)
   Genes: ET1_RS07980

15. NAD kinase (dTTP), EC 2.7.1.23
   dTTP + NAD+ => dTDP + H+ + NADP+  (cytosol)
   Genes: ET1_RS07980

16. Nicotinate-Nucleotide Diphosphorylase (Carboxylating), EC 2.4.2.19
   2 H+ + 5-Phospho-alpha-D-ribose 1-diphosphate + quinolinate(2-) => CO2 + Nicotinate D-ribonucleotide + Diphosphate  (cytosol)
   Genes: WP_005283102.1

17. NAD(P) transhydrogenase (B-specific), EC 1.6.1.1
   NAD+ + NADPH <=> NADH + NADP+  (cytosol)
   Genes: ET1_RS15635 or ET1_RS02890 or (ET1_RS02895 or pntB)